Generic genome-scale metabolic model of Homo sapiens (saracardoso/Metabolic_Models): Heme synthesis
Organism: Homo sapiens
4 reactions and 2 genes.

1. Protoporphyrinogen Oxidase, Mitochondrial, EC 1.3.3.4
   3 O2 + 2 protoporphyrinogen IX => 6 H2O + 2 protoporphyrin  (mitochondria)
   Genes: PPOX
   Evidence: PMID 8771201

2. Ferrochelatase, Mitochondrial, EC 4.99.1.1
   Fe2+ + protoporphyrin => 2 H+ + heme  (mitochondria)
   Genes: FECH
   Evidence: PMID 7983009

3. Protoporphyrinogen Oxidase (Aerobic)
   1.5 O2 + protoporphyrinogen IX => 3 H2O + protoporphyrin  (cytosol)
   Evidence: PMID 21749716

4. Ferrochelatase, Cytosol
   Fe2+ + protoporphyrin => 2 H+ + heme  (cytosol)
   Evidence: PMID 21749716